iGC535_HCO3High (abzuniga22/gem3): Cysteine Metabolism
Organism: Nitrosomonas europaea
5 reactions and 8 genes.

1. Alanyl aminopeptidase (cys-gly), EC 3.4.11.1, 3.4.11.2, 3.4.11.23
   H2O + Cys Gly -> L-Cysteine + Glycine  (cytosol)
   Genes: (ALW85_RS03285) or (ALW85_RS02330)
   Note: Reaction included by getModelFromHomology

2. L-cysteine sulfinic acid desulfurase, EC 4.1.1.12, 4.4.1.1
   2 H+ + 3-Sulfino-L-alanine -> L-Alanine + Sulfur dioxide  (cytosol)
   Genes: ALW85_RS07570
   Note: Reaction included by getModelFromHomology

3. Phosphoadenylyl-sulfate reductase (thioredoxin), EC 1.8.4.8
   Reduced thioredoxin + 3'-Phosphoadenylyl sulfate -> 2 H+ + Sulfite + Oxidized thioredoxin + Adenosine 3',5'-bisphosphate  (cytosol)
   Genes: ALW85_RS04475 and ALW85_RS05390
   Note: Reaction included by getModelFromHomology

4. Sulfite reductase (NADPH2), EC 1.8.1.2
   5 H+ + 3 Nicotinamide adenine dinucleotide phosphate - reduced + Sulfite -> 3 H2O + Hydrogen sulfide + 3 Nicotinamide adenine dinucleotide phosphate  (cytosol)
   Genes: (ALW85_RS04460) and (ALW85_RS04465)
   Note: Reaction included by getModelFromHomology

5. Phosphoadenylyl-sulfate reductase (glutaredoxin), EC 1.8.4.8
   Glutaredoxin (reduced) + 3'-Phosphoadenylyl sulfate -> 2 H+ + Sulfite + Glutaredoxin (oxidized) + Adenosine 3',5'-bisphosphate  (cytosol)
   Genes: ALW85_RS04475 and ALW85_RS11555
   Note: Reaction included by getModelFromHomology